One subsystem of 360106.6 (emmamglass/PATHGENN), a genome-scale metabolic model of Campylobacter fetus subsp. fetus 82-40: 19 reactions and 22 genes.
The model file names no subsystems; reactions are grouped by the subsystem or pathway that their identifiers have in BiGG, VMH, KEGG or MetaCyc, so a group may be only a fragment of its pathway.
The model names genes by KEGG entries, such as cff:CFF8240_1294. These are probably homologs, not this organism's own genes.

reaction | equation | compartment | EC | gene rule | PMID
ATP:oxaloacetate carboxy-lyase (transphosphorylating) | ATP + Oxaloacetate <-> Phosphoenolpyruvate + ADP + CO2 | cytosol | 4.1.1.49 | cff:CFF8240_1294 | -
14-3-2-protein | 2-Phospho-D-glycerate <-> H2O + Phosphoenolpyruvate | cytosol | 4.2.1.11 | cff:CFF8240_0200 | -
Gtp:Oxaloacetate Carboxy-Lyase (Adding Gtp;Phosphoenolpyruvate-Forming) | Oxaloacetate + GTP <-> CO2 + GDP + Phosphoenolpyruvate | cytosol | 4.1.1.32 | tbm:BK010_04020 | -
ATP:pyruvate 2-O-phosphotransferase | ADP + Phosphoenolpyruvate + H+ <-> ATP + Pyruvate | cytosol | 2.7.1.40 | cff:CFF8240_0630 | -
pyruvate synthase | CoA + 2 Oxidizedferredoxin + Pyruvate <-> Acetyl-CoA + 2 Reducedferredoxin + CO2 + H+ | cytosol | 1.2.7.-, 1.2.7.1 | cff:CFF8240_0392 or cff:CFF8240_0907 or cff:CFF8240_0908 | -
DIHYDLIPACETRANS-RXN | Dihydrolipoamide + Acetyl-CoA <-> S-Acetyldihydrolipoamide + CoA | cytosol | 2.3.1.12 | vmo:VMUT_1161 | -
pyruvate dehydrogenase E1 component alpha subunit | Pyruvate + TPP + H+ -> CO2 + 2-Hydroxyethyl-ThPP | cytosol | 1.2.4.1, 2.2.1.6, 4.1.1.1 | cff:CFF8240_0816 or cff:CFF8240_0817 | -
D-fructose 1,6-diphosphatase | 1,6-di-O-phosphonato-beta-D-fructofuranose + H2O <-> 6-O-phosphonato-beta-D-fructofuranose + Phosphate | cytosol | 3.1.3.11 | cff:CFF8240_0794 | -
RXN-6182 | 6-O-phosphonato-alpha-D-glucopyranose <-> 6-O-phosphonato-beta-D-fructofuranose | cytosol | 5.3.1.9 | cff:CFF8240_0079 or bcw:Q7M_741 | -
3-PGK | 3-Phosphoglycerate + ATP <-> 1,3-Bisphospho-D-glycerate + ADP | cytosol | 2.7.2.3 | cff:CFF8240_1428 | -
3-phosphoglyceraldehyde dehydrogenase | NAD + Phosphate + Glyceraldehyde3-phosphate <-> NADH + H+ + 1,3-Bisphospho-D-glycerate | cytosol | 1.2.1.12, 1.2.1.59 | cff:CFF8240_1429 | -
1,6-Diphosphofructose aldolase | 1,6-di-O-phosphonato-beta-D-fructofuranose <-> Glycerone-phosphate + Glyceraldehyde3-phosphate | cytosol | 4.1.2.13 | cff:CFF8240_0515 | -
Triosephosphate Isomerase | Glyceraldehyde3-phosphate <-> Glycerone-phosphate | cytosol | 5.3.1.1 | cff:CFF8240_1427 | -
Itp:Oxaloacetate Carboxy-Lyase (Adding Itp; Phosphoenolpyruvate-Forming) | Oxaloacetate + ITP -> CO2 + Phosphoenolpyruvate + IDP | cytosol | 4.1.1.32 | tbm:BK010_04020 | -
2-Phospho-D-glycerate 2,3-phosphomutase | 3-Phosphoglycerate <-> 2-Phospho-D-glycerate | cytosol | 5.4.2.1, 5.4.2.11, 5.4.2.12 | cff:CFF8240_1360 or psor:RSJ16_04675 | -
Phosphoglucomutase | Glucose-1-phosphate <-> D-glucose-6-phosphate | cytosol | 5.4.2.2, 5.4.2.5 | scou:SCORR_v1c07590 or cff:CFF8240_0102 | -
Glucose-6-Phosphate Isomerase | D-glucose-6-phosphate <-> beta-D-Glucose 6-phosphate | cytosol | 5.1.3.15, 5.3.1.9 | cff:CFF8240_0079 or bcw:Q7M_741 | -
Glucose-6-Phosphate Isomerase | beta-D-Glucose 6-phosphate <-> D-fructose-6-phosphate | cytosol | 5.3.1.9 | cff:CFF8240_0079 or bcw:Q7M_741 | -
Enzyme N6-(Dihydrolipoyl)Lysine:Nad+ Oxidoreductase; Dihydrolipoyl Dehydrogenase | Dihydrolipoamide-E + NAD <-> Enzyme N6-(lipoyl)lysine + NADH + H+ | cytosol | 1.8.1.4 | acr:Acry_1621 | -

Subsystem: Glycolysis / Gluconeogenesis